One subsystem of SRR9206214.asm1 (Gibbons-Lab/2021_microbiome_course_data), a genome-scale metabolic model of an organism or community that the file does not name: 130 reactions and 84 genes.
The model file names no subsystems; reactions are grouped by the subsystem or pathway that their identifiers have in BiGG, VMH, KEGG or MetaCyc, so a group may be only a fragment of its pathway.

1. 2 Phosphoglycolate transport inout via proton symport
   2-Phosphoglycolate [extracellular space] + H+ [extracellular space] ⇌ 2-Phosphoglycolate [cytosol] + H+ [cytosol]

2. 3  AMP transport inout via proton symport
   3 AMP [extracellular space] + H+ [extracellular space] → 3 AMP [cytosol] + H+ [cytosol]

3. 3  CMP transport in via proton symport
   3 CMP [extracellular space] + H+ [extracellular space] → 3 CMP [cytosol] + H+ [cytosol]

4. 3 methylbutanoic acid transport H symport
   3 methylbutanoic acid [cytosol] + H+ [cytosol] ⇌ 3 methylbutanoic acid [extracellular space] + H+ [extracellular space]

5. 3  UMP transport in via proton symport
   3 UMP [extracellular space] + H+ [extracellular space] → 3 UMP [cytosol] + H+ [cytosol]

6. Trans-4-Hydroxy-L-proline transport (transport mechanism unknown - evidence from biolog data)
   Trans 4 Hydroxy L proline [extracellular space] ⇌ Trans 4 Hydroxy L proline [cytosol]

7. 5-Dehydro-D-gluconate transport (transport mechanism unknown - evidence from biolog data)
   5-Dehydro-D-gluconate [extracellular space] ⇌ 5-Dehydro-D-gluconate [cytosol]

8. 5 Methylthio D ribose transport inout via proton symport
   5-Methylthio-D-ribose [extracellular space] + H+ [extracellular space] → 5-Methylthio-D-ribose [cytosol] + H+ [cytosol]

9. L-alanine transport via ABC system
   L-Alanine [extracellular space] + ATP [cytosol] + H2O [cytosol] → ADP [cytosol] + L-Alanine [cytosol] + H+ [cytosol] + Phosphate [cytosol]
   Genes: k141_26_156 or k141_26_158 or k141_46_335 or k141_62_233

10. L-arabinose transport via proton symport
   L-Arabinose [extracellular space] + H+ [extracellular space] → L-Arabinose [cytosol] + H+ [cytosol]
   Genes: k141_80_30

11. L asparagine reversible transport via proton symport
   L-Asparagine [extracellular space] + H+ [extracellular space] → L-Asparagine [cytosol] + H+ [cytosol]
   Genes: k141_88_10

12. L-aspartate transport via ABC system, EC 3.6.3.21
   L-Aspartate [extracellular space] + ATP [cytosol] + H2O [cytosol] → ADP [cytosol] + L-Aspartate [cytosol] + H+ [cytosol] + Phosphate [cytosol]
   Genes: k141_26_156 or k141_34_12 or k141_46_335 or k141_62_233

13. L aspartate reversible transport via proton symport
   L-Aspartate [extracellular space] + H+ [extracellular space] → L-Aspartate [cytosol] + H+ [cytosol]
   Genes: k141_88_10

14. Biotin ABC transporter
   ATP [cytosol] + Biotin [extracellular space] + H2O [cytosol] → ADP [cytosol] + Biotin [cytosol] + H+ [cytosol] + Phosphate [cytosol]
   Genes: k141_47_8

15. Calcium efflux  via ABC system, EC 3.6.3.8
   ATP [cytosol] + Calcium [cytosol] + H2O [cytosol] → ADP [cytosol] + Calcium [extracellular space] + H+ [cytosol] + Phosphate [cytosol]
   Genes: k141_47_42

16. Cytochrome c peroxidase
   2 Ferrocytochrome c C42H53FeN8O6S2 [cytosol] + Hydrogen peroxide [periplasm] → 2 Ferricytochrome c C42H52FeN8O6S2 [cytosol] + 2 H2O [periplasm]
   Genes: k141_79_50

17. Cadmium transport out via ABC system, EC 3.6.3.3, 3.6.3.46
   ATP [cytosol] + Cadmium [cytosol] + H2O [cytosol] → ADP [cytosol] + Cadmium [extracellular space] + H+ [cytosol] + Phosphate [cytosol]
   Genes: k141_34_25 or k141_62_41

18. Choline transport via ABC system
   ATP [cytosol] + Choline [extracellular space] + H2O [cytosol] → ADP [cytosol] + Choline [cytosol] + H+ [cytosol] + Phosphate [cytosol]
   Genes: k141_45_33 or (k141_38_69 and k141_45_33)

19. Choline sulfate transport in via ABC system
   ATP [cytosol] + Choline sulfate [extracellular space] + H2O [cytosol] → ADP [cytosol] + Choline sulfate [cytosol] + H+ [cytosol] + Phosphate [cytosol]
   Genes: k141_45_33

20. COAt
   Coenzyme A [extracellular space] ⇌ Coenzyme A [cytosol]

21. L-carnitine transport via ABC system
   ATP [cytosol] + L-Carnitine [extracellular space] + H2O [cytosol] → ADP [cytosol] + L-Carnitine [cytosol] + H+ [cytosol] + Phosphate [cytosol]
   Genes: k141_45_33

22. L-cysteine transport via ABC system, EC 3.6.3.21
   ATP [cytosol] + L-Cysteine [extracellular space] + H2O [cytosol] → ADP [cytosol] + L-Cysteine [cytosol] + H+ [cytosol] + Phosphate [cytosol]
   Genes: k141_26_156 or k141_46_335 or k141_62_233

23. Major Facilitator(MFS) TCDB:2.A.1.14.6
   Chloride [extracellular space] ⇌ Chloride [cytosol]
   Genes: k141_26_70

24. Dodecanoate transport via proton symport
   Dodecanoate (n-C12:0) [periplasm] + H+ [periplasm] → Dodecanoate (n-C12:0) [cytosol] + H+ [cytosol]

25. 5-Deoxy-D-ribose transport by diffusion
   5'-deoxyribose [cytosol] → 5'-deoxyribose [extracellular space]

26. 1-deoxy-d-xyluose transport
   1-deoxy-D-xylulose [extracellular space] ⇌ 1-deoxy-D-xylulose [periplasm]

27. Iron (II) transport via ABC system
   ATP [cytosol] + Fe2+ [extracellular space] + H2O [cytosol] → ADP [cytosol] + Fe2+ [cytosol] + H+ [cytosol] + Phosphate [cytosol]
   Genes: k141_37_74 or k141_79_38 or k141_79_75 or (k141_25_8 and k141_37_74)

28. Iron (III) transport via ABC system, EC 3.6.3.30
   ATP [cytosol] + Iron (Fe3+) [extracellular space] + H2O [cytosol] → ADP [cytosol] + Iron (Fe3+) [cytosol] + H+ [cytosol] + Phosphate [cytosol]
   Genes: k141_11_13 or k141_25_7 or k141_37_73 or k141_37_74 or k141_49_281 or (k141_25_7 and k141_37_73) or (k141_37_73 and k141_37_74)

29. Iron  III  dicitrate transport via ABC system
   ATP [cytosol] + 2 Citrate [extracellular space] + Iron (Fe3+) [extracellular space] + H2O [cytosol] → ADP [cytosol] + 2 Citrate [cytosol] + Iron (Fe3+) [cytosol] + H+ [cytosol] + Phosphate [cytosol]
   Genes: k141_19_33 or k141_63_46 or (k141_25_7 and k141_25_8) or (k141_25_7 and k141_37_73) or (k141_25_8 and k141_49_281) or (k141_37_73 and k141_49_281)

30. D-fructose transport in via proton symport (periplasm)
   D-Fructose [periplasm] + H+ [periplasm] → D-Fructose [cytosol] + H+ [cytosol]
   Genes: k141_46_280

31. Galactarate transport in via proton symport
   D Galactarate [extracellular space] + H+ [extracellular space] → D Galactarate [cytosol] + H+ [cytosol]

32. Galactitol transport via PEP:Pyr PTS
   Galactitol [extracellular space] + Phosphoenolpyruvate [cytosol] → Galactitol 1-phosphate [cytosol] + Pyruvate [cytosol]
   Genes: k141_33_31

33. D-galacturonate transport via proton symport, reversible
   D-Galacturonate [extracellular space] + H+ [extracellular space] → D-Galacturonate [cytosol] + H+ [cytosol]
   Genes: k141_33_29

34. D galactose transport in via proton symport
   D-Galactose [extracellular space] + H+ [extracellular space] → D-Galactose [cytosol] + H+ [cytosol]
   Genes: k141_46_404 or k141_80_30

35. D-glucuronate transport via proton symport, reversible
   D-Glucuronate [extracellular space] + H+ [extracellular space] → D-Glucuronate [cytosol] + H+ [cytosol]
   Genes: k141_33_29

36. L-glutamine transport via ABC system, EC 3.6.3.21
   ATP [cytosol] + L-Glutamine [extracellular space] + H2O [cytosol] → ADP [cytosol] + L-Glutamine [cytosol] + H+ [cytosol] + Phosphate [cytosol]
   Genes: k141_13_51 or k141_26_156 or k141_38_69 or k141_46_171 or k141_46_335 or k141_62_233 or k141_63_91

37. Glucan transport via ATP transporter
   ATP [cytosol] + Beta-1,3/1,4-glucan (Barley, n=6, Glc beta1->3,4 Glc) [extracellular space] + H2O [cytosol] → ADP [cytosol] + Beta-1,3/1,4-glucan (Barley, n=6, Glc beta1->3,4 Glc) [cytosol] + H+ [cytosol] + Phosphate [cytosol]

38. Glucan transport via ATP transporter
   ATP [cytosol] + Beta-1,3/1,4-glucan (Barley, n=4, Glc beta1->3,4 Glc) [extracellular space] + H2O [cytosol] → ADP [cytosol] + Beta-1,3/1,4-glucan (Barley, n=4, Glc beta1->3,4 Glc) [cytosol] + H+ [cytosol] + Phosphate [cytosol]

39. L-glutamate transport via ABC system, EC 3.6.3.21
   ATP [cytosol] + L-Glutamate [extracellular space] + H2O [cytosol] → ADP [cytosol] + L-Glutamate [cytosol] + H+ [cytosol] + Phosphate [cytosol]
   Genes: k141_26_156 or k141_34_12 or k141_46_171 or k141_46_335 or k141_62_233

40. Na+/glutamate symport
   L-Glutamate [extracellular space] + Sodium [extracellular space] → L-Glutamate [cytosol] + Sodium [cytosol]
   Genes: k141_62_122

41. Glycine betaine transport via ABC system
   ATP [cytosol] + Glycine betaine [extracellular space] + H2O [cytosol] → ADP [cytosol] + Glycine betaine [cytosol] + H+ [cytosol] + Phosphate [cytosol]
   Genes: k141_45_33 or (k141_38_69 and k141_45_33) or (k141_45_32 and k141_45_33) or (k141_45_31 and k141_45_32 and k141_45_33)

42. Glycine transport via ABC system
   ATP [cytosol] + Glycine [periplasm] + H2O [cytosol] → ADP [cytosol] + Glycine [cytosol] + H+ [cytosol] + Phosphate [cytosol]
   Genes: k141_34_12 or k141_89_37

43. Glutathione transport
   ATP [cytosol] + Reduced glutathione [extracellular space] + H2O [cytosol] → ADP [cytosol] + Reduced glutathione [cytosol] + H+ [cytosol] + Phosphate [cytosol]
   Genes: k141_26_156 or k141_34_12

44. H2s transport (diffusion)
   Hydrogen sulfide [cytosol] ⇌ Hydrogen sulfide [extracellular space]
   Genes: none (spontaneous)

45. Bicarbonate transport via ABC
   ATP [cytosol] + H2O [cytosol] + Bicarbonate [extracellular space] → ADP [cytosol] + H+ [cytosol] + Bicarbonate [cytosol] + Phosphate [cytosol]
   Genes: k141_63_104

46. Heme transport via ABC system, EC 3.6.3.41
   ATP [cytosol] + H2O [cytosol] + Protoheme [extracellular space] → ADP [cytosol] + H+ [cytosol] + Protoheme [cytosol] + Phosphate [cytosol]
   Genes: k141_25_8

47. L-histidine transport via ABC system, EC 3.6.3.21
   ATP [cytosol] + H2O [cytosol] + L-Histidine [extracellular space] → ADP [cytosol] + H+ [cytosol] + L-Histidine [cytosol] + Phosphate [cytosol]
   Genes: k141_26_156 or k141_46_335 or k141_62_233

48. Hydroxymethl pyrimidine phosphate ABC transport
   4-Amino-5-hydroxymethyl-2-methylpyrimidine [extracellular space] + ATP [cytosol] + H2O [cytosol] → 4-Amino-5-hydroxymethyl-2-methylpyrimidine [cytosol] + ADP [cytosol] + H+ [cytosol] + Phosphate [cytosol]
   Genes: k141_45_22

49. Na+/succinate symporter
   Sodium [extracellular space] + Succinate [extracellular space] → Sodium [cytosol] + Succinate [cytosol]
   Genes: k141_19_58

50. L-isoleucine transport via ABC system
   ATP [cytosol] + H2O [cytosol] + L-Isoleucine [extracellular space] → ADP [cytosol] + H+ [cytosol] + L-Isoleucine [cytosol] + Phosphate [cytosol]
   Genes: k141_26_156 or k141_26_158 or k141_46_335 or k141_62_233

51. Inositol transport in via ABC transport
   ATP [cytosol] + H2O [cytosol] + Myo-Inositol [extracellular space] → ADP [cytosol] + H+ [cytosol] + Myo-Inositol [cytosol] + Phosphate [cytosol]
   Genes: k141_46_389

52. Inositol transport in via proton symport
   H+ [extracellular space] + Myo-Inositol [extracellular space] → H+ [cytosol] + Myo-Inositol [cytosol]
   Genes: k141_80_30

53. Cysteate transport via ABC system
   L-Cysteate [extracellular space] + ATP [cytosol] + H2O [cytosol] → L-Cysteate [cytosol] + ADP [cytosol] + H+ [cytosol] + Phosphate [cytosol]
   Genes: k141_29_5

54. L-leucine transport via ABC system
   ATP [cytosol] + H2O [cytosol] + L-Leucine [extracellular space] → ADP [cytosol] + H+ [cytosol] + L-Leucine [cytosol] + Phosphate [cytosol]
   Genes: k141_26_156 or k141_26_158 or k141_46_335 or k141_62_233

55. L-leucine transport in via sodium symport
   L-Leucine [periplasm] + Sodium [periplasm] ⇌ L-Leucine [cytosol] + Sodium [cytosol]

56. Lipoate transport via proton symport
   H+ [extracellular space] + Lipoate [extracellular space] → H+ [cytosol] + Lipoate [cytosol]
   Genes: k141_62_219

57. Laminoribiose transport via ABC-transporter
   ATP [cytosol] + H2O [cytosol] + Laminaribiose [extracellular space] → ADP [cytosol] + H+ [cytosol] + Laminaribiose [cytosol] + Phosphate [cytosol]

58. D-Malate transport (transport mechanism unknown - evidence from biolog data)
   D-Malate [extracellular space] ⇌ D-Malate [cytosol]

59. L malate reversible transport via proton symport
   H+ [extracellular space] + L-Malate [extracellular space] → H+ [cytosol] + L-Malate [cytosol]
   Genes: k141_88_10

60. Namalate symporter
   L-Malate [extracellular space] + Sodium [extracellular space] → L-Malate [cytosol] + Sodium [cytosol]
   Genes: k141_19_58

61. Mannotetraose transport via ABC transporter
   ATP [cytosol] + H2O [cytosol] + Mannotetraose [extracellular space] → ADP [cytosol] + H+ [cytosol] + Mannotetraose [cytosol] + Phosphate [cytosol]

62. L methionine R oxide transport via ABC system
   ATP [cytosol] + H2O [cytosol] + L methionine R oxide [extracellular space] → ADP [cytosol] + H+ [cytosol] + L methionine R oxide [cytosol] + Phosphate [cytosol]
   Genes: k141_34_12 or k141_45_33

63. L methionine S oxide transport via ABC system
   ATP [cytosol] + H2O [cytosol] + L Methionine S oxide [extracellular space] → ADP [cytosol] + H+ [cytosol] + L Methionine S oxide [cytosol] + Phosphate [cytosol]
   Genes: k141_34_12 or k141_45_33

64. L-methionine transport via ABC system
   ATP [cytosol] + H2O [cytosol] + L-Methionine [extracellular space] → ADP [cytosol] + H+ [cytosol] + L-Methionine [cytosol] + Phosphate [cytosol]
   Genes: k141_26_156 or k141_34_12 or k141_36_16 or k141_38_69 or k141_45_33 or k141_46_335 or k141_62_233

65. Na+/fumarate symporter
   Fumarate [extracellular space] + Sodium [extracellular space] → Fumarate [cytosol] + Sodium [cytosol]
   Genes: k141_19_58

66. Methanesulfonate transport via ABC system
   ATP [cytosol] + H2O [cytosol] + Methanesulfonate [extracellular space] → ADP [cytosol] + H+ [cytosol] + Methanesulfonate [cytosol] + Phosphate [cytosol]
   Genes: k141_29_5

67. NADH: quinone oxidoreductas, NQR-type
   4 H+ [cytosol] + Sodium [cytosol] + Nicotinamide adenine dinucleotide - reduced [cytosol] + Ubiquinone-8 [cytosol] → 3 H+ [periplasm] + Sodium [periplasm] + Nicotinamide adenine dinucleotide [cytosol] + Ubiquinol-8 [cytosol]
   Genes: k141_62_58 and k141_62_59 and k141_62_60 and k141_62_62

68. Potassium/sodium symport system (periplasm)
   Potassium [periplasm] + Sodium [periplasm] → Potassium [cytosol] + Sodium [cytosol]
   Genes: k141_84_156

69. Potassium transport via uniport (facilitated diffusion)
   Potassium [extracellular space] ⇌ Potassium [cytosol]
   Genes: k141_84_13

70. NAKtr
   Potassium [cytosol] + Sodium [extracellular space] → Potassium [extracellular space] + Sodium [cytosol]
   Genes: k141_24_75

71. Potassium ABC transporter, EC 3.6.3.10, 3.6.3.12
   ATP [cytosol] + H2O [cytosol] + Potassium [extracellular space] → ADP [cytosol] + H+ [cytosol] + Potassium [cytosol] + Phosphate [cytosol]
   Genes: k141_60_3 or k141_60_4 or k141_62_177 or (k141_60_3 and k141_60_4) or (k141_60_3 and k141_60_4 and k141_60_5)

72. Sodium proton antiporter (H:NA is 2)
   2 H+ [extracellular space] + Sodium [cytosol] → 2 H+ [cytosol] + Sodium [extracellular space]
   Genes: k141_33_12 or k141_60_59 or (k141_60_59 and k141_84_280)

73. OXAt_1
   Oxalate [extracellular space] ⇌ Oxalate [cytosol]

74. PIMEtr
   Pimelate [extracellular space] → Pimelate [cytosol]

75. Phosphate transport via ABC system, EC 3.6.3.27
   ATP [cytosol] + H2O [cytosol] + Phosphate [extracellular space] → ADP [cytosol] + H+ [cytosol] + 2 Phosphate [cytosol]
   Genes: k141_7_22 or k141_7_23 or k141_7_24 or k141_7_25 or k141_84_140 or (k141_7_23 and k141_7_25) or (k141_7_24 and k141_7_25) or (k141_7_22 and k141_7_23 and k141_7_25) or (k141_7_22 and k141_7_24 and k141_7_25) or (k141_7_23 and k141_7_24 and k141_7_25) or (k141_7_22 and k141_7_23 and k141_7_24 and k141_7_25)

76. Phosphate transport in/out via three Na+ symporter
   3 Sodium [extracellular space] + Phosphate [extracellular space] → 3 Sodium [cytosol] + Phosphate [cytosol]
   Genes: k141_47_46

77. Inorganic diphosphatase (sodium translocation)
   H2O [cytosol] + Sodium [cytosol] + Diphosphate [cytosol] → H+ [cytosol] + Sodium [extracellular space] + 2 Phosphate [cytosol]
   Genes: k141_49_448

78. Propanoyl phosphate transport (transport mechanism unknown - evidence from biolog data)
   Propanoyl phosphate [extracellular space] ⇌ Propanoyl phosphate [cytosol]

79. Diphosphate transport in via ABC system
   ATP [cytosol] + H2O [cytosol] + Diphosphate [extracellular space] → ADP [cytosol] + H+ [cytosol] + Phosphate [cytosol] + Diphosphate [cytosol]
   Genes: k141_7_22 and k141_7_23 and k141_7_25

80. Diphosphate transporter,
   H+ [extracellular space] + Diphosphate [extracellular space] → H+ [cytosol] + Diphosphate [cytosol]
   Genes: k141_84_140

81. L-proline transport via ABC system
   ATP [cytosol] + H2O [cytosol] + L-Proline [extracellular space] → ADP [cytosol] + H+ [cytosol] + Phosphate [cytosol] + L-Proline [cytosol]
   Genes: k141_26_156 or k141_46_335 or k141_62_233 or (k141_45_32 and k141_45_33) or (k141_45_31 and k141_45_32 and k141_45_33)

82. Putrescine transport via ABC system, EC 3.6.3.31
   ATP [cytosol] + H2O [cytosol] + Putrescine [extracellular space] → ADP [cytosol] + H+ [cytosol] + Phosphate [cytosol] + Putrescine [cytosol]
   Genes: k141_11_13 or (k141_11_13 and k141_11_14) or (k141_11_13 and k141_11_15) or (k141_11_13 and k141_11_14 and k141_11_15) or (k141_11_13 and k141_11_15 and k141_11_16) or (k141_11_13 and k141_11_14 and k141_11_15 and k141_11_16)

83. Raffinose transport in via proton symport
   H+ [extracellular space] + Raffinose [extracellular space] → H+ [cytosol] + Raffinose [cytosol]

84. Riboflavin transport in via proton symport
   H+ [extracellular space] + Riboflavin C17H20N4O6 [extracellular space] → H+ [cytosol] + Riboflavin C17H20N4O6 [cytosol]
   Genes: k141_47_8

85. SALCt
   Salicylate [extracellular space] ⇌ Salicylate [cytosol]

86. L-serine transport via ABC system (periplasm)
   ATP [cytosol] + H2O [cytosol] + L-Serine [periplasm] → ADP [cytosol] + H+ [cytosol] + Phosphate [cytosol] + L-Serine [cytosol]
   Genes: k141_89_37

87. Siderophore Mediated Iron Acquisition: Staphyloferrin A transport via ABC
   ATP [cytosol] + H2O [cytosol] + Iron bound extracellular staphyloferrin B [extracellular space] → ADP [cytosol] + Fe2+ [cytosol] + H+ [cytosol] + Phosphate [cytosol] + Staphyloferrin B [cytosol]
   Genes: k141_37_74

88. STFRNBt
   Staphyloferrin B [cytosol] → Staphyloferrin B [extracellular space]

89. Siderophore Mediated Iron Acquisition: Staphyloferrin B transport via ABC
   ATP [cytosol] + H2O [cytosol] + Iron bound extracellular staphyloferrin A [extracellular space] → ADP [cytosol] + Fe2+ [cytosol] + H+ [cytosol] + Phosphate [cytosol] + Staphyloferrin A [cytosol]
   Genes: k141_25_8 and k141_37_74

90. Siderophore Mediated Iron Acquisition: Staphyloferrin A export
   ATP [cytosol] + H2O [cytosol] + Staphyloferrin A [cytosol] → ADP [cytosol] + H+ [cytosol] + Phosphate [cytosol] + Staphyloferrin A [extracellular space]
   Genes: k141_37_74

91. Sulfate transport in via proton symport
   H+ [extracellular space] + Sulfate [extracellular space] → H+ [cytosol] + Sulfate [cytosol]
   Genes: k141_49_230

92. Spermidine transport via ABC system, EC 3.6.3.31
   ATP [cytosol] + H2O [cytosol] + Spermidine [extracellular space] → ADP [cytosol] + H+ [cytosol] + Phosphate [cytosol] + Spermidine [cytosol]
   Genes: k141_11_13 or k141_11_15 or (k141_11_13 and k141_11_14) or (k141_11_13 and k141_11_15) or (k141_11_13 and k141_11_14 and k141_11_15) or (k141_11_13 and k141_11_15 and k141_11_16)

93. Sulfate transport via ABC system, EC 3.6.3.25
   ATP [cytosol] + H2O [cytosol] + Sulfate [extracellular space] → ADP [cytosol] + H+ [cytosol] + Phosphate [cytosol] + Sulfate [cytosol]
   Genes: k141_26_156 or k141_29_5 or k141_37_74 or k141_49_230

94. Sulfur diffusion
   Sulfur [extracellular space] ⇌ Sulfur [cytosol]
   Genes: none (spontaneous)

95. D-tartrate transport (transport mechanism unknown - evidence from biolog data)
   D-tartrate [extracellular space] ⇌ D-tartrate [cytosol]

96. Taurine transport via ABC system, EC 3.6.3.36
   ATP [cytosol] + H2O [cytosol] + Taurine [extracellular space] → ADP [cytosol] + H+ [cytosol] + Phosphate [cytosol] + Taurine [cytosol]
   Genes: k141_29_5 or k141_56_68

97. Thiamine transport via ABC system
   ATP [cytosol] + H2O [cytosol] + Thiamin [extracellular space] → ADP [cytosol] + H+ [cytosol] + Phosphate [cytosol] + Thiamin [cytosol]
   Genes: k141_45_22

98. Thiosulfate transport via ABC system, EC 3.6.3.25
   ATP [cytosol] + H2O [cytosol] + Thiosulfate [extracellular space] → ADP [cytosol] + H+ [cytosol] + Phosphate [cytosol] + Thiosulfate [cytosol]
   Genes: k141_37_74

99. Urate permease
   H+ [extracellular space] + Urate [extracellular space] → H+ [cytosol] + Urate [cytosol]
   Genes: k141_46_161 or k141_69_33

100. Uracil transport in via proton symport
   H+ [extracellular space] + Uracil [extracellular space] → H+ [cytosol] + Uracil [cytosol]
   Genes: k141_46_161 or k141_69_33

101. L-valine transport via ABC system
   ATP [cytosol] + H2O [cytosol] + L-Valine [extracellular space] → ADP [cytosol] + H+ [cytosol] + Phosphate [cytosol] + L-Valine [cytosol]
   Genes: k141_26_156 or k141_26_158 or k141_46_335 or k141_62_233

102. Xanthine transport in via proton symport
   H+ [extracellular space] + Xanthine [extracellular space] → H+ [cytosol] + Xanthine [cytosol]
   Genes: k141_46_161 or k141_69_33

103. Xylotriose ABC transport
   ATP [cytosol] + H2O [cytosol] + Xylotriose [extracellular space] → ADP [cytosol] + H+ [cytosol] + Phosphate [cytosol] + Xylotriose [cytosol]
   Genes: k141_63_104

104. Oligo-xylan ABC transport
   ATP [cytosol] + H2O [cytosol] + Xylan (4 backbone units, 1 glcur side chain) [extracellular space] → ADP [cytosol] + H+ [cytosol] + Phosphate [cytosol] + Xylan (4 backbone units, 1 glcur side chain) [cytosol]
   Genes: k141_63_104

105. Xylobiose ABC transport
   ATP [cytosol] + H2O [cytosol] + Xylobiose [extracellular space] → ADP [cytosol] + H+ [cytosol] + Phosphate [cytosol] + Xylobiose [cytosol]
   Genes: k141_63_104

106. D-xylose transport via ABC system
   ATP [cytosol] + H2O [cytosol] + D-Xylose [extracellular space] → ADP [cytosol] + H+ [cytosol] + Phosphate [cytosol] + D-Xylose [cytosol]
   Genes: k141_62_21 or k141_63_104

107. D-xylose transport in via proton symport
   H+ [extracellular space] + D-Xylose [extracellular space] → H+ [cytosol] + D-Xylose [cytosol]
   Genes: k141_46_280 or k141_80_30

108. Zinc transport via ABC system, EC 3.6.3.5
   ATP [cytosol] + H2O [cytosol] + Zinc [extracellular space] → ADP [cytosol] + H+ [cytosol] + Phosphate [cytosol] + Zinc [cytosol]
   Genes: k141_34_25 or k141_49_281 or k141_49_282 or (k141_49_281 and k141_56_53)

109. Facilitated diffusion
   Folate [extracellular space] → Folate [cytosol]
   Genes: k141_47_8

110. Acetoin transport via ABC system
   R Acetoin [extracellular space] + ATP [cytosol] + H2O [cytosol] → R Acetoin [cytosol] + ADP [cytosol] + H+ [cytosol] + Phosphate [cytosol]
   Genes: k141_36_16 or (k141_46_171 and k141_47_8)

111. Acetoin efflux  via ABC system
   R Acetoin [cytosol] + ATP [cytosol] + H2O [cytosol] → R Acetoin [extracellular space] + ADP [cytosol] + H+ [cytosol] + Phosphate [cytosol]
   Genes: k141_46_171 and k141_47_8

112. Cobalt (Co+2) transport via diffusion (extracellular to cytoplasm)
   Co2+ [cytosol] ⇌ Co2+ [extracellular space]
   Genes: k141_49_459 or k141_84_171

113. Cobalt transport via ABC system
   ATP [cytosol] + Co2+ [extracellular space] + H2O [cytosol] → ADP [cytosol] + Co2+ [cytosol] + H+ [cytosol] + Phosphate [cytosol]
   Genes: k141_13_186 or k141_47_8 or k141_62_233 or k141_62_92

114. Copper transport via ABC system, EC 3.6.3.4
   ATP [cytosol] + Copper [extracellular space] + H2O [cytosol] → ADP [cytosol] + Copper [cytosol] + H+ [cytosol] + Phosphate [cytosol]
   Genes: k141_62_41

115. Copper export via ATPase, EC 3.6.3.4
   ATP [cytosol] + Copper [cytosol] + H2O [cytosol] → ADP [cytosol] + Copper [extracellular space] + H+ [cytosol] + Phosphate [cytosol]
   Genes: k141_62_41

116. LACLt2
   L-Lactate [extracellular space] ⇌ L-Lactate [cytosol]
   Genes: k141_63_73

117. Malate HNa lactate antiporter
   2 H+ [extracellular space] + L-Lactate [cytosol] + L-Malate [extracellular space] + Sodium [cytosol] → 2 H+ [cytosol] + L-Lactate [extracellular space] + L-Malate [cytosol] + Sodium [extracellular space]
   Genes: k141_84_280

118. D-methionine transport via ABC system
   ATP [cytosol] + H2O [cytosol] + D-Methionine [extracellular space] → ADP [cytosol] + H+ [cytosol] + D-Methionine [cytosol] + Phosphate [cytosol]
   Genes: k141_34_12 or k141_36_16 or k141_38_69 or k141_45_33 or (k141_26_156 and k141_45_32)

119. Methionine antiporter
   H+ [extracellular space] + D-Methionine [cytosol] → H+ [cytosol] + D-Methionine [extracellular space]
   Genes: k141_84_311

120. Magnesium transport via ABC system, EC 3.6.3.2
   ATP [cytosol] + H2O [cytosol] + Magnesium [extracellular space] → ADP [cytosol] + H+ [cytosol] + Magnesium [cytosol] + Phosphate [cytosol]
   Genes: k141_49_459

121. Magnesium transport in/out via permease (no H+)
   Magnesium [cytosol] ⇌ Magnesium [extracellular space]
   Genes: k141_26_3 or k141_49_459 or k141_84_171

122. Manganese transport via ABC system, EC 3.6.3.35
   ATP [cytosol] + H2O [cytosol] + Manganese [extracellular space] → ADP [cytosol] + H+ [cytosol] + Manganese [cytosol] + Phosphate [cytosol]
   Genes: k141_45_22 or k141_49_281 or (k141_49_281 and k141_56_53)

123. Mn2t
   2 H+ [extracellular space] + Manganese [cytosol] → 2 H+ [cytosol] + Manganese [extracellular space]
   Genes: k141_46_38

124. Manganese transport in via proton symport
   H+ [extracellular space] + Manganese [extracellular space] → H+ [cytosol] + Manganese [cytosol]
   Genes: k141_46_38

125. Molybdate transport via ABC system, EC 3.6.3.29
   ATP [cytosol] + H2O [cytosol] + Molybdate [extracellular space] → ADP [cytosol] + H+ [cytosol] + Molybdate [cytosol] + Phosphate [cytosol]
   Genes: k141_84_59 or k141_89_22 or (k141_11_15 and k141_79_75)

126. T06232b, EC 3.6.3.29
   ATP [cytosol] + H2O [cytosol] + Molybdate [cytosol] → ADP [cytosol] + H+ [cytosol] + Molybdate [extracellular space] + Phosphate [cytosol]
   Genes: k141_11_15 and k141_79_75

127. Nickel transport via ABC system, EC 3.6.3.24
   ATP [cytosol] + H2O [cytosol] + Nickel [extracellular space] → ADP [cytosol] + H+ [cytosol] + Nickel [cytosol] + Phosphate [cytosol]
   Genes: k141_34_12

128. Nickel transport in/out via permease(noH+)
   Nickel [cytosol] ⇌ Nickel [extracellular space]
   Genes: k141_84_171

129. D-ribose transport via ABC system, EC 3.6.3.17
   ATP [cytosol] + H2O [cytosol] + D-Ribose [extracellular space] → ADP [cytosol] + H+ [cytosol] + Phosphate [cytosol] + D-Ribose [cytosol]
   Genes: k141_47_8 or k141_62_21 or k141_63_104

130. D ribose transport out via ABC system
   ATP [cytosol] + H2O [cytosol] + D-Ribose [cytosol] → ADP [cytosol] + H+ [cytosol] + Phosphate [cytosol] + D-Ribose [extracellular space]
   Genes: k141_63_104

Genes: k141_36_16, k141_46_171, k141_47_8, k141_26_156, k141_26_158, k141_46_335, k141_62_233, k141_80_30, k141_88_10, k141_34_12, k141_47_42, k141_79_50, k141_34_25, k141_62_41, k141_45_33, k141_38_69, k141_49_459, k141_84_171, k141_13_186, k141_62_92, k141_26_70, k141_37_74, k141_79_38, k141_79_75, k141_25_8, k141_11_13, k141_25_7, k141_37_73, k141_49_281, k141_19_33, k141_63_46, k141_46_280, k141_33_31, k141_33_29, k141_46_404, k141_13_51, k141_63_91, k141_62_122, k141_45_32, k141_45_31, k141_89_37, k141_63_104, k141_45_22, k141_19_58, k141_46_389, k141_60_3, k141_60_4, k141_62_177, k141_60_5, k141_84_13, k141_63_73, k141_29_5, k141_62_219, k141_84_280, k141_84_311, k141_26_3, k141_56_53, k141_46_38, k141_84_59, k141_89_22, k141_11_15, k141_62_58, k141_62_59, k141_62_60, k141_62_62, k141_84_156, k141_24_75, k141_33_12, k141_60_59, k141_7_22, k141_7_23, k141_7_24, k141_7_25, k141_84_140, k141_47_46, k141_49_448, k141_11_14, k141_11_16, k141_62_21, k141_49_230, k141_56_68, k141_46_161, k141_69_33, k141_49_282

Subsystem: Transport